One subsystem of AGORA2 Escherichia coli KTE223, a genome-scale metabolic model of Escherichia coli KTE223, version 2.01: 30 reactions and 43 genes.

reaction | equation | compartment | EC | gene rule | PMID
homoserine O-succinyltransferase | L-homoserine + Succinyl-CoA => CoA + O-Succinyl-L-homoserine | cytosol | 2.3.1.46 | 1181769.3.38.peg | -
O-succinylhomoserine lyase reversible | L-cysteine + O-Succinyl-L-homoserine <=> L-cystathionine + H+ + Succinate | cytosol | 4.2.99.9 | WP_000197205.1 or A17K_RS00230 | -
cystathionine b-lyase | L-cystathionine + H2O => L-homocysteine + Ammonium + Pyruvate | cytosol | 4.4.1.8 | 1181769.3.3861_18.peg | -
Adenosylhomocysteinase | S-Adenosyl-L-homocysteine + H2O <=> Adenosine + L-homocysteine | cytosol | 3.3.1.1 | WP_000891621.1 or WP_001007140.1 or A17K_RS00890 | -
Cystathionine Beta-Synthase | L-homocysteine + L-serine => L-cystathionine + H2O | cytosol | 4.2.1.22 | 1181769.3.3160_5.peg or 1181769.3.3166_5.peg | -
Methionine Synthase | 5-Methyltetrahydrofolate + L-homocysteine => H+ + L-methionine + 5,6,7,8-Tetrahydrofolate | cytosol | 2.1.1.13 | 1181769.3.44.peg | -
Methionine Adenosyltransferase | ATP + H2O + L-methionine => S-Adenosyl-L-methionine + phosphate + Diphosphate | cytosol | 2.5.1.6 | A17K_RS06030 | -
Methyltransferase | 5 Methyltetrahydropteroyltri L glutamate + S-Adenosyl-L-homocysteine + H+ <=> S-Adenosyl-L-methionine + Tetrahydropteroyltri L glutamate | cytosol | 2.1.1.- | WP_000153937.1 or A17K_RS00955 | -
S-adenosyl-L-methionine:(S)-coclaurine-N-methyltransferase | S-Adenosyl-L-methionine + (S)-Coclaurine <=> S-Adenosyl-L-homocysteine + H+ + (S)-N-Methylcoclaurine | cytosol | - | A17K_RS13180 or WP_001286540.1 | -
S-adenosylhomocysteine nucleosidase reversible | S-Adenosyl-L-homocysteine + H2O <=> Adenine + S-Ribosyl-L-homocysteine | cytosol | 3.2.2.9 | A17K_RS19910 and A17K_RS19910 | -
S-ribosylhomocysteine cleavage enzyme | S-Ribosyl-L-homocysteine => 4,5-dihydroxy-2,3-pentanedione + L-homocysteine | cytosol | 4.4.1.21 | A17K_RS07310 or WP_001130208.1 | -
5 methyltetrahydropteroyltriglutamate homocysteine S methyltransferase | 5 Methyltetrahydropteroyltri L glutamate + L-homocysteine => L-methionine + Tetrahydropteroyltri L glutamate | cytosol | 2.1.1.14 | 1181769.3.4738_18.peg | -
methionine g lyase | H2O + L-methionine => 2-Oxobutanoate + Methanethiol + Ammonium | cytosol | 4.4.1.11 | A17K_RS11140 | -
O-succinylhomoserine lyase (elimination), reversible | H2O + O-Succinyl-L-homoserine <=> 2-Oxobutanoate + H+ + Ammonium + Succinate | cytosol | 4.2.99.9 | A17K_RS00230 or WP_000197205.1 | -
L-methionine methanethiol-lyase | L-methionine <=> 2-Aminobut-2-enoate + Methanethiol | cytosol | - | A17K_RS11140 | -
L-methionine-S-oxide reductase, reversible | L-Methionine Sulfoxide + Reduced thioredoxin <=> H2O + L-methionine + Oxidized thioredoxin | cytosol | 1.8.4.13, 1.8.4.14 | A17K_RS21710 | -
cysteine synthase (Thiosulfate) | O-Acetyl-L-serine + Reduced thioredoxin + thiosulfate(2-) <=> Acetate + L-cysteine + H+ + Sulfite + Oxidized thioredoxin | cytosol | 2.5.1.47 | A17K_RS08365 | -
Cysteine Desulfhydrase | L-cysteine + H2O => Hydrogen sulfide + Ammonium + Pyruvate | cytosol | 4.4.1.1 | A17K_RS05145 or WP_001314161.1 | -
cysteine synthase | O-Acetyl-L-serine + Hydrogen sulfide => Acetate + L-cysteine + H+ | cytosol | 2.5.1.47 | 1181769.3.3160_5.peg or 1181769.3.3166_5.peg | -
Cysteine Transaminase | 2-Oxoglutarate + L-cysteine <=> L-glutamate + 3-mercaptopyruvate | cytosol | 2.6.1.1, 2.6.1.3 | WP_000612049.1 | -
2-keto-4-methylthiobutyrate transamination | 2-keto-4-methylthiobutyrate + L-glutamate => 2-Oxoglutarate + L-methionine | cytosol | 2.6.1.5, 2.6.1.57 | A17K_RS17850 | -
3-Mercaptopyruvate:Cyanide Sulfurtransferase | 3-mercaptopyruvate + Sulfite => Pyruvate + thiosulfate(2-) | cytosol | 2.8.1.2 | WP_000951218.1 or A17K_RS17100 | -
3-sulfolactate bisulfite-lyase | 3-Sulfolactate <=> H+ + Pyruvate + Sulfite | cytosol | - | A17K_RS12425 or WP_001237802.1 | -
3-Mercaptolactate:NAD+ Oxidoreductase | 3-Mercaptolactate + NAD+ <=> H+ + 3-mercaptopyruvate + NADH | cytosol | 1.1.1.27 | A17K_RS02155 | -
3-Mercaptopyruvate Sulfurtransferase | hydrogen cyanide + 3-mercaptopyruvate => H+ + Pyruvate + thiocyanate | cytosol | 2.8.1.2 | WP_000951218.1 or A17K_RS17100 | -
O-Acetyl-L-homoserine succinate-lyase (adding cysteine) | O-Acetyl-L-homoserine + L-cysteine => Acetate + L-cystathionine + H+ | cytosol | 2.5.1.48 | 1181769.3.4891.peg | -
S-adenosyl-L-methionine:S-adenosyl-L-methionine 3-amino-3-carboxypropyltransferase | 3 S-Adenosyl-L-methionine <=> 3 5-Methylthioadenosine + 4 H+ + Nicotianamine | cytosol | - | A17K_RS08365 | -
RE3009C | Phosphoadenosine phosphosulfate + Reduced thioredoxin => 2 H+ + adenosine 3,5-bismonophosphate(4-) + Sulfite + Oxidized thioredoxin | cytosol | - | (unknown gene and A17K_RS06960) or (WP_000213028.1 or WP_000526507.1 or WP_001546163.1) | -
Serine acetyltransferase (EC 2.3.1.30) | Acetyl-CoA + L-serine => O-Acetyl-L-serine + CoA | cytosol | 2.3.1.30 | 1181769.3.4502_1.peg or 1181769.3.933_4.peg | -
L-Serine Ammonia-Lyase Ec:4.3.1.17 | L-serine => Ammonium + Pyruvate | cytosol | 4.3.1.17 | WP_000624295.1 or WP_000622140.1 or ((A17K_RS06785 or A17K_RS04570 or A17K_RS11650) and (A17K_RS06785 or A17K_RS04570 or A17K_RS11650)) | -

Subsystem: Methionine and cysteine metabolism